A KEGG organism pathway
Organism: Staphylococcus aureus subsp. aureus Z172 (MRSA/VISA) (Prokaryotes > Bacteria > Bacilli > Staphylococcus)
Genes are placed on KEGG's reference pathway by orthology. The organism may not use every step.

Reactions:
  (S)-3-Hydroxyhexadecanoyl-CoA <=> 3-Oxopalmitoyl-CoA. (S)-3-Hydroxyhexadecanoyl-CoA + NAD+ <=> 3-Oxopalmitoyl-CoA + NADH + H+ (R04737, EC 1.1.1.35). Catalysed by 3-hydroxyacyl-CoA dehydrogenase: fadB (SAZ172_0232).
  3-Oxopalmitoyl-CoA <=> Tetradecanoyl-CoA + Acetyl-CoA. Tetradecanoyl-CoA + Acetyl-CoA <=> CoA + 3-Oxopalmitoyl-CoA (R03991, EC 2.3.1.16). Catalysed by acetyl-CoA acyltransferase: fadA (SAZ172_0231).
  (S)-3-Hydroxytetradecanoyl-CoA <=> 3-Oxotetradecanoyl-CoA. (S)-3-Hydroxytetradecanoyl-CoA + NAD+ <=> 3-Oxotetradecanoyl-CoA + NADH (R04739, EC 1.1.1.35). Catalysed by 3-hydroxyacyl-CoA dehydrogenase: fadB.
  3-Oxotetradecanoyl-CoA <=> Lauroyl-CoA + Acetyl-CoA. Lauroyl-CoA + Acetyl-CoA <=> CoA + 3-Oxotetradecanoyl-CoA (R03858, EC 2.3.1.16). Catalysed by acetyl-CoA acyltransferase: fadA.
  (S)-3-Hydroxydodecanoyl-CoA <=> 3-Oxododecanoyl-CoA. (S)-3-Hydroxydodecanoyl-CoA + NAD+ <=> 3-Oxododecanoyl-CoA + NADH + H+ (R04741, EC 1.1.1.35). Catalysed by 3-hydroxyacyl-CoA dehydrogenase: fadB.
  3-Oxododecanoyl-CoA <=> Decanoyl-CoA + Acetyl-CoA. Decanoyl-CoA + Acetyl-CoA <=> CoA + 3-Oxododecanoyl-CoA (R04742, EC 2.3.1.16). Catalysed by acetyl-CoA acyltransferase: fadA.
  (S)-Hydroxydecanoyl-CoA <=> 3-Oxodecanoyl-CoA. (S)-Hydroxydecanoyl-CoA + NAD+ <=> 3-Oxodecanoyl-CoA + NADH + H+ (R04743, EC 1.1.1.35). Catalysed by 3-hydroxyacyl-CoA dehydrogenase: fadB.
  3-Oxodecanoyl-CoA <=> Octanoyl-CoA + Acetyl-CoA. Octanoyl-CoA + Acetyl-CoA <=> CoA + 3-Oxodecanoyl-CoA (R03778, EC 2.3.1.16). Catalysed by acetyl-CoA acyltransferase: fadA.
  (S)-3-Hydroxyoctanoyl-CoA <=> 3-Oxooctanoyl-CoA. (S)-3-Hydroxyoctanoyl-CoA + NAD+ <=> 3-Oxooctanoyl-CoA + NADH + H+ (R04745, EC 1.1.1.35). Catalysed by 3-hydroxyacyl-CoA dehydrogenase: fadB.
  3-Oxooctanoyl-CoA <=> Hexanoyl-CoA + Acetyl-CoA. Hexanoyl-CoA + Acetyl-CoA <=> CoA + 3-Oxooctanoyl-CoA (R04747, EC 2.3.1.16). Catalysed by acetyl-CoA acyltransferase: fadA.
  (S)-Hydroxyhexanoyl-CoA <=> 3-Oxohexanoyl-CoA. (S)-Hydroxyhexanoyl-CoA + NAD+ <=> 3-Oxohexanoyl-CoA + NADH + H+ (R04748, EC 1.1.1.35). Catalysed by 3-hydroxyacyl-CoA dehydrogenase: fadB.
  3-Oxohexanoyl-CoA <=> Butanoyl-CoA + Acetyl-CoA. Acetyl-CoA + Butanoyl-CoA <=> CoA + 3-Oxohexanoyl-CoA (R01177, EC 2.3.1.16, 2.3.1.9). Catalysed by acetyl-CoA C-acetyltransferase: thl (SAZ172_0356), SAZ172_0578; acetyl-CoA acyltransferase: fadA.
  (S)-3-Hydroxybutanoyl-CoA <=> Acetoacetyl-CoA. (S)-3-Hydroxybutanoyl-CoA + NAD+ <=> Acetoacetyl-CoA + NADH + H+ (R01975, EC 1.1.1.35). Catalysed by 3-hydroxyacyl-CoA dehydrogenase: fadB.
  Acetoacetyl-CoA <=> Acetyl-CoA. 2 Acetyl-CoA <=> CoA + Acetoacetyl-CoA (R00238, EC 2.3.1.16, 2.3.1.9). Catalysed by acetyl-CoA C-acetyltransferase: thl, SAZ172_0578; acetyl-CoA acyltransferase: fadA.
  Hexadecanoic acid <=> Palmitoyl-CoA. ATP + Hexadecanoic acid + CoA <=> AMP + Palmitoyl-CoA + Diphosphate (R01280, EC 6.2.1.3). Catalysed by long-chain-fatty-acid---CoA ligase: fadE (SAZ172_0234).
  Glutaryl-CoA => Crotonoyl-CoA. Glutaryl-CoA + FAD <=> FADH2 + Crotonoyl-CoA + CO2 (R02487, EC 1.3.8.6). Catalysed by glutaryl-CoA dehydrogenase: fadD (SAZ172_0233).
  Primary alcohol <=> Aldehyde. Primary alcohol + NAD+ <=> Aldehyde + NADH + H+ (R00623, EC 1.1.1.1). Catalysed by acetaldehyde dehydrogenase / alcohol dehydrogenase: adhE (SAZ172_0158); alcohol dehydrogenase, propanol-preferring: adhA (SAZ172_0619).
  Aldehyde <=> Fatty acid. Aldehyde + NAD+ + H2O <=> Fatty acid + NADH + H+ (R00631, EC 1.2.1.3). Catalysed by aldehyde dehydrogenase (NAD+): SAZ172_0177, SAZ172_2226.

This pathway is Fatty acid degradation - Staphylococcus aureus subsp. aureus Z172 (MRSA/VISA).
KEGG pathway sauz00071
Class: Metabolism > Lipid metabolism

Modules complete in this genome:
  beta-Oxidation, acyl-CoA synthesis (M00086)
